One subsystem of iCS1224 (zoey-rw/soil_microbe_GEMs), a genome-scale metabolic model of an organism or community that the file does not name: 163 reactions and 268 genes (part 2 of 2).
The model file names no subsystems; reactions are grouped by the subsystem or pathway that their identifiers have in BiGG, VMH, KEGG or MetaCyc, so a group may be only a fragment of its pathway.

88. D-mannitol transport via ABC transporter
   H2O [cytosol_0] + ATP [cytosol_0] + D-Mannitol [extracellular_0] => ADP [cytosol_0] + Phosphate [cytosol_0] + H+ [cytosol_0] + D-Mannitol [cytosol_0]
   Genes: RL_RS21730 and RL_RS21735 and RL_RS21740 and RL_RS21745
   Note: genes required for growth in minimal media with mannitol

89. N-acetyl-D-galactosamine transport via ABC transporter, EC 3.6.3.17
   H2O [cytosol_0] + ATP [cytosol_0] + N-Acetyl-D-chondrosamine [extracellular_0] => ADP [cytosol_0] + Phosphate [cytosol_0] + H+ [cytosol_0] + N-Acetyl-D-chondrosamine [cytosol_0]
   Genes: (RL_RS33295 and RL_RS33300 and RL_RS33305 and RL_RS33310) or (RL_RS19640 and RL_RS19645 and RL_RS19650 and RL_RS19665)
   Note: homologous SBPs in S. meliloti 1021 (SMb21135, SMb21221) is induced by galactosamine

90. D-galactosamine transport via ABC transporter, EC 3.6.3.17
   H2O [cytosol_0] + ATP [cytosol_0] + D-Chondrosamine [extracellular_0] => ADP [cytosol_0] + Phosphate [cytosol_0] + H+ [cytosol_0] + D-Chondrosamine [cytosol_0]
   Genes: (RL_RS33295 and RL_RS33300 and RL_RS33305 and RL_RS33310) or (RL_RS19640 and RL_RS19645 and RL_RS19650 and RL_RS19665)
   Note: homologous SBPs in S. meliloti 1021 (SMb21135, SMb21221) is induced by galactosamine

91. D-psicose transport via ABC transporter, EC 3.6.3.17
   H2O [cytosol_0] + ATP [cytosol_0] + D-Psicose [extracellular_0] => ADP [cytosol_0] + Phosphate [cytosol_0] + H+ [cytosol_0] + D-Psicose [cytosol_0]
   Genes: RL_RS33885 and RL_RS33890 and RL_RS33875 and RL_RS33880

92. D-raffinose transport via ABC transporter, EC 3.6.3.18
   H2O [cytosol_0] + ATP [cytosol_0] + Melitose [extracellular_0] => ADP [cytosol_0] + Phosphate [cytosol_0] + H+ [cytosol_0] + Melitose [cytosol_0]
   Genes: (RL_RS30985 and RL_RS30990 and RL_RS30995 and RL_RS31000) or (RL_RS19800 and RL_RS19810 and RL_RS19815)
   Note: homologous SBPs in S. meliloti 1021 (SMb21647 and SMb20931) induced by raffinose

93. lactulose transport via ABC transporter, EC 3.6.3.18
   H2O [cytosol_0] + ATP [cytosol_0] + Lactulose [extracellular_0] => ADP [cytosol_0] + Phosphate [cytosol_0] + H+ [cytosol_0] + Lactulose [cytosol_0]
   Genes: (RL_RS19800 and RL_RS19810 and RL_RS19815) or (RL_RS27250 and RL_RS27255 and RL_RS27260 and RL_RS27265)
   Note: homologous SBPs in S. meliloti 1021 (SMb20931, SMb21652) are induced by lactulose

94. gentiobiose transport via ABC transporter, EC 3.6.3.18
   H2O [cytosol_0] + ATP [cytosol_0] + Gentiobiose [extracellular_0] => ADP [cytosol_0] + Phosphate [cytosol_0] + H+ [cytosol_0] + Gentiobiose [cytosol_0]
   Genes: RL_RS14425 and RL_RS14430 and RL_RS14435 and RL_RS14440
   Note: homologous SBP in S. meliloti 1021 (SMc04259) is induced by gentiobiose

95. D-melibiose transport via ABC transporter, EC 3.6.3.18
   H2O [cytosol_0] + ATP [cytosol_0] + Melibiose [extracellular_0] => ADP [cytosol_0] + Phosphate [cytosol_0] + H+ [cytosol_0] + Melibiose [cytosol_0]
   Genes: (RL_RS30985 and RL_RS30990 and RL_RS30995 and RL_RS31000) or (RL_RS19800 and RL_RS19810 and RL_RS19815)
   Note: homologous SBPs S. meliloti 1021 (SMb21647 and SMb20931) induced by melibiose

96. sucrose transport via ABC transporter, EC 3.6.3.18
   H2O [cytosol_0] + ATP [cytosol_0] + Sucrose [extracellular_0] => ADP [cytosol_0] + Phosphate [cytosol_0] + H+ [cytosol_0] + Sucrose [cytosol_0]
   Genes: (RL_RS33110 and RL_RS33120 and RL_RS33125 and RL_RS33115) or (RL_RS03915 and RL_RS03925 and RL_RS03910 and RL_RS03905)

97. L-phenylalanine transport via ABC transporter, EC 3.6.3.22
   H2O [cytosol_0] + ATP [cytosol_0] + L-Phenylalanine [extracellular_0] => ADP [cytosol_0] + Phosphate [cytosol_0] + L-Phenylalanine [cytosol_0] + H+ [cytosol_0]
   Genes: (RL_RS18225 or RL_RS19315) and (RL_RS19325 and RL_RS19330 and RL_RS19335 and RL_RS19340) or (RL_RS11425 and RL_RS11410 and RL_RS11415 and RL_RS11420)

98. L-tryptophan transport via ABC transporter, EC 3.6.3.22
   H2O [cytosol_0] + ATP [cytosol_0] + L-Tryptophan [extracellular_0] => ADP [cytosol_0] + Phosphate [cytosol_0] + L-Tryptophan [cytosol_0] + H+ [cytosol_0]
   Genes: (RL_RS18225 or RL_RS19315) and (RL_RS19325 and RL_RS19330 and RL_RS19335 and RL_RS19340) or (RL_RS11425 and RL_RS11410 and RL_RS11415 and RL_RS11420)

99. D-arabitol transport via ABC transporter
   H2O [cytosol_0] + ATP [cytosol_0] + D-Lyxitol [extracellular_0] => ADP [cytosol_0] + Phosphate [cytosol_0] + H+ [cytosol_0] + D-Lyxitol [cytosol_0]
   Genes: RL_RS21730 and RL_RS21735 and RL_RS21740 and RL_RS21745
   Note: homologous SBP in S. meliloti 1021 (SMc01496) is induced by sorbitol, dulcitol, mannitol and maltitol

100. dulcose transport via ABC transporter
   H2O [cytosol_0] + ATP [cytosol_0] + Dulcose [extracellular_0] => ADP [cytosol_0] + Phosphate [cytosol_0] + H+ [cytosol_0] + Dulcose [cytosol_0]
   Genes: RL_RS21730 and RL_RS21735 and RL_RS21740 and RL_RS21745
   Note: homologous SBP in S. meliloti 1021 (SMc01496) is induced by dulcitol

101. glycerol transport via ABC transporter
   H2O [cytosol_0] + ATP [cytosol_0] + Glycerol [extracellular_0] => ADP [cytosol_0] + Phosphate [cytosol_0] + H+ [cytosol_0] + Glycerol [cytosol_0]
   Genes: RL_RS26255 and RL_RS26280 and RL_RS26275 and RL_RS26260 and RL_RS26265 and RL_RS26270
   Note: Mutation of the glp locus abolished glycerol transport in R. leguminosarum VF39; mutants were also disadvantaged in competition experiments

102. L-arabitol transport via ABC transporter
   H2O [cytosol_0] + ATP [cytosol_0] + L-Lyxitol [extracellular_0] => ADP [cytosol_0] + Phosphate [cytosol_0] + H+ [cytosol_0] + L-Lyxitol [cytosol_0]
   Genes: RL_RS21730 and RL_RS21735 and RL_RS21740 and RL_RS21745
   Note: homologous SBP in S. meliloti 1021 (SMc01496) is induced by sorbitol, dulcitol, mannitol and maltitol

103. adonitol transport via ABC transporter
   H2O [cytosol_0] + ATP [cytosol_0] + Ribitol [extracellular_0] => ADP [cytosol_0] + Phosphate [cytosol_0] + H+ [cytosol_0] + Ribitol [cytosol_0]
   Genes: RL_RS29720 and RL_RS29725 and RL_RS29730
   Note: genes located downstream of a putative ribitol dehydrogenase

104. D-sorbitol transport via ABC transporter
   H2O [cytosol_0] + ATP [cytosol_0] + Sorbitol [extracellular_0] => ADP [cytosol_0] + Phosphate [cytosol_0] + H+ [cytosol_0] + Sorbitol [cytosol_0]
   Genes: RL_RS21730 and RL_RS21735 and RL_RS21740 and RL_RS21745
   Note: homologous SBP in S. meliloti 1021 (SMc01496) is induced by sorbitol, dulcitol, mannitol and maltitol

105. b-methyl-D-galactoside transport via ABC transporter
   H2O [cytosol_0] + ATP [cytosol_0] + Methyl beta-D-galactoside [extracellular_0] => ADP [cytosol_0] + Phosphate [cytosol_0] + H+ [cytosol_0] + Methyl beta-D-galactoside [cytosol_0]
   Genes: (RL_RS19800 and RL_RS19810 and RL_RS19815) or (RL_RS27250 and RL_RS27255 and RL_RS27260 and RL_RS27265)

106. pyruvate ABC transport
   H2O [cytosol_0] + ATP [cytosol_0] + Pyruvate [extracellular_0] => ADP [cytosol_0] + Phosphate [cytosol_0] + Pyruvate [cytosol_0] + H+ [cytosol_0]
   Genes: (RL_RS22485 and RL_RS22490 and RL_RS22480) or (RL_RS02705 and RL_RS02700 and RL_RS02695)
   Note: homologous SBPs in S. meliloti 1021 (SMc02774, SMb21353) induced by pyruvate

107. L-tyrosine transport via ABC transporter
   H2O [cytosol_0] + ATP [cytosol_0] + L-Tyrosine [extracellular_0] => ADP [cytosol_0] + Phosphate [cytosol_0] + H+ [cytosol_0] + L-Tyrosine [cytosol_0]
   Genes: (RL_RS18225 or RL_RS19315) and (RL_RS19325 and RL_RS19330 and RL_RS19335 and RL_RS19340) or (RL_RS11425 and RL_RS11410 and RL_RS11415 and RL_RS11420)
   Note: growth on L-tyrosine has been demonstrated

108. nitrite transport via ABC transporter
   H2O [cytosol_0] + ATP [cytosol_0] + Nitrite [extracellular_0] => ADP [cytosol_0] + Phosphate [cytosol_0] + H+ [cytosol_0] + Nitrite [cytosol_0]
   Genes: RL_RS34450 and RL_RS34455 and RL_RS34460

109. D-fructose transport via ABC transporter
   H2O [cytosol_0] + ATP [cytosol_0] + D-Fructose [extracellular_0] => ADP [cytosol_0] + Phosphate [cytosol_0] + H+ [cytosol_0] + D-Fructose [cytosol_0]
   Genes: RL_RS02570 and RL_RS02560 and RL_RS02565
   Note: homologous to frc genes in S. meliloti

110. myo-inositol transport via ABC transporter
   H2O [cytosol_0] + ATP [cytosol_0] + L-Inositol [extracellular_0] => ADP [cytosol_0] + Phosphate [cytosol_0] + H+ [cytosol_0] + L-Inositol [cytosol_0]
   Genes: RL_RS23960 and RL_RS23955 and RL_RS23965

111. N-acetyl-D-glucosamine transport via ABC transporter
   H2O [cytosol_0] + ATP [cytosol_0] + N-Acetyl-D-glucosamine [extracellular_0] => ADP [cytosol_0] + Phosphate [cytosol_0] + H+ [cytosol_0] + N-Acetyl-D-glucosamine [cytosol_0]
   Genes: (RL_RS33295 and RL_RS33300 and RL_RS33305 and RL_RS33310) or (RL_RS19640 and RL_RS19645 and RL_RS19650)
   Note: homologous SBPs in S. meliloti 1021 (SMb21135, SMb21221) induced by glucosamine

112. salicin transport via ABC transporter
   H2O [cytosol_0] + ATP [cytosol_0] + Salicin [extracellular_0] => ADP [cytosol_0] + Phosphate [cytosol_0] + H+ [cytosol_0] + Salicin [cytosol_0]
   Genes: RL_RS14425 and RL_RS14430 and RL_RS14435 and RL_RS14440
   Note: homologous SBP in S. meliloti 1021 (SMc04259) is induced by salicin

113. 4-hydroxybenzoate transport via ABC transporter
   H2O [cytosol_0] + ATP [cytosol_0] + 4-Hydroxybenzoate [extracellular_0] => ADP [cytosol_0] + Phosphate [cytosol_0] + H+ [cytosol_0] + 4-Hydroxybenzoate [cytosol_0]
   Genes: RL_RS12470 and RL_RS12475 and RL_RS12480 and RL_RS12485
   Note: growth on 4-hydroxybenzoate has been demonstrated; RL_RS12470 induced in the presence of 4-hydroxybenzoate

114. acetoacetate transport via ABC transporter
   H2O [cytosol_0] + ATP [cytosol_0] + Acetoacetate [extracellular_0] => ADP [cytosol_0] + Phosphate [cytosol_0] + H+ [cytosol_0] + Acetoacetate [cytosol_0]
   Genes: RL_RS31780 and RL_RS31785 and RL_RS31790 and RL_RS31795 and RL_RS31800
   Note: growth on acetoacetate has been shown; genes upregulated on acetoacetate

115. agmatine transport via ABC transporter
   H2O [cytosol_0] + ATP [cytosol_0] + Agmatine [extracellular_0] => ADP [cytosol_0] + Phosphate [cytosol_0] + H+ [cytosol_0] + Agmatine [cytosol_0]
   Genes: RL_RS21605 and RL_RS21610 and RL_RS21615 and RL_RS21620
   Note: homologous SBP in S. meliloti 1021 (SMc01652) is induced by agmatine

116. cellobiose transport via ABC transporter
   H2O [cytosol_0] + ATP [cytosol_0] + CELB [extracellular_0] => ADP [cytosol_0] + Phosphate [cytosol_0] + H+ [cytosol_0] + CELB [cytosol_0]
   Genes: RL_RS14425 and RL_RS14430 and RL_RS14435 and RL_RS14440
   Note: homologous SBP in S. meliloti 1021 (SMc04259) is induced by cellobiose

117. protocatechuate ABC transport
   H2O [cytosol_0] + ATP [cytosol_0] + Protocatechuate [extracellular_0] => ADP [cytosol_0] + Phosphate [cytosol_0] + H+ [cytosol_0] + Protocatechuate [cytosol_0]
   Genes: RL_RS20160 and RL_RS20165 and RL_RS20170 and RL_RS20180 and RL_RS20180
   Note: homologous SBP in S. meliloti 1021 (SMb20568) is induced by protocatechuate

118. guanine transport via ABC transporter
   H2O [cytosol_0] + ATP [cytosol_0] + Guanine [extracellular_0] => ADP [cytosol_0] + Phosphate [cytosol_0] + H+ [cytosol_0] + Guanine [cytosol_0]
   Genes: RL_RS01045 and RL_RS01050 and RL_RS01055 and unknown gene

119. homoserine transport via ABC transporter
   H2O [cytosol_0] + ATP [cytosol_0] + L-Homoserine [extracellular_0] => ADP [cytosol_0] + Phosphate [cytosol_0] + H+ [cytosol_0] + L-Homoserine [cytosol_0]
   Genes: RL_RS25575 and RL_RS25580 and RL_RS25585 and RL_RS25590

120. quinate ABC transport
   H2O [cytosol_0] + ATP [cytosol_0] + Quinate [extracellular_0] => ADP [cytosol_0] + Phosphate [cytosol_0] + H+ [cytosol_0] + Quinate [cytosol_0]
   Genes: RL_RS20160 and RL_RS20165 and RL_RS20170 and RL_RS20180
   Note: homologous SBPs in S. meliloti 1021 (SMb20568) induced by quinic acid

121. uridine transport via ABC transporter
   H2O [cytosol_0] + ATP [cytosol_0] + Uridine [extracellular_0] => ADP [cytosol_0] + Phosphate [cytosol_0] + H+ [cytosol_0] + Uridine [cytosol_0]
   Genes: RL_RS19180 and RL_RS19185 and RL_RS19190 and RL_RS19195
   Note: homologous SBP (Smc01827) in S. meliloti induced by uridine

122. D-glucosamine transport via ABC transporter
   H2O [cytosol_0] + ATP [cytosol_0] + GLUM [extracellular_0] => ADP [cytosol_0] + Phosphate [cytosol_0] + H+ [cytosol_0] + GLUM [cytosol_0]
   Genes: (RL_RS33295 and RL_RS33300 and RL_RS33305 and RL_RS33310) or (RL_RS19640 and RL_RS19645 and RL_RS19650)
   Note: homologous SBPs in S. meliloti 1021 (SMb21135, SMb21221) induced by glucosamine

123. D-xylitol transport via ABC transporter
   H2O [cytosol_0] + ATP [cytosol_0] + Xylitol [extracellular_0] => ADP [cytosol_0] + Phosphate [cytosol_0] + H+ [cytosol_0] + Xylitol [cytosol_0]
   Genes: RL_RS33920 and RL_RS33925 and RL_RS33930
   Note: erythritol transporter; possibly involved in xylitol uptake?

124. cytosine transport via ABC transporter
   H2O [cytosol_0] + ATP [cytosol_0] + Cytosine [extracellular_0] => ADP [cytosol_0] + Phosphate [cytosol_0] + H+ [cytosol_0] + Cytosine [cytosol_0]
   Genes: RL_RS01045 and RL_RS01050 and RL_RS01055 and unknown gene

125. guanosine transport via ABC transporter
   H2O [cytosol_0] + ATP [cytosol_0] + Guanosine [extracellular_0] => ADP [cytosol_0] + Phosphate [cytosol_0] + H+ [cytosol_0] + Guanosine [cytosol_0]
   Genes: RL_RS01045 and RL_RS01050 and RL_RS01055 and unknown gene

126. 5-aminolevulinate transport via ABC transporter
   H2O [cytosol_0] + ATP [cytosol_0] + 5-Aminolevulinate [extracellular_0] => ADP [cytosol_0] + Phosphate [cytosol_0] + H+ [cytosol_0] + 5-Aminolevulinate [cytosol_0]
   Genes: RL_RS04085 and RL_RS04090 and RL_RS04095 and RL_RS04100

127. cytidine transport via ABC transporter
   H2O [cytosol_0] + ATP [cytosol_0] + Cytidine [extracellular_0] => ADP [cytosol_0] + Phosphate [cytosol_0] + H+ [cytosol_0] + Cytidine [cytosol_0]
   Genes: RL_RS01045 and RL_RS01050 and RL_RS01055 and unknown gene

128. formamide transport via ABC transporter
   H2O [cytosol_0] + ATP [cytosol_0] + Formamide [extracellular_0] => ADP [cytosol_0] + Phosphate [cytosol_0] + H+ [cytosol_0] + Formamide [cytosol_0]
   Genes: unknown gene

129. L-rhamnose transport via ABC transporter
   H2O [cytosol_0] + ATP [cytosol_0] + L-Rhamnose [extracellular_0] => ADP [cytosol_0] + Phosphate [cytosol_0] + H+ [cytosol_0] + L-Rhamnose [cytosol_0]
   Genes: RL_RS31845 and RL_RS31840 and RL_RS31835 and RL_RS31830

130. betaine aldehyde transport via ABC transporter
   H2O [cytosol_0] + ATP [cytosol_0] + Betaine aldehyde [extracellular_0] => ADP [cytosol_0] + Phosphate [cytosol_0] + H+ [cytosol_0] + Betaine aldehyde [cytosol_0]
   Genes: RL_RS18190 and RL_RS18195 and RL_RS18200
   Note: gbcW mutant unable to grow on betaine aldehyde

131. D-tagatose transport via ABC transporter
   H2O [cytosol_0] + ATP [cytosol_0] + D-Tagatose [extracellular_0] => ADP [cytosol_0] + Phosphate [cytosol_0] + H+ [cytosol_0] + D-Tagatose [cytosol_0]
   Genes: (RL_RS16025 and RL_RS16030 and RL_RS16035 and RL_RS16040) or (RL_RS33110 and RL_RS33115 and RL_RS33120 and RL_RS33125)
   Note: homologous SBPs in S. meliloti 1021 (SMa2305, SMb20325) induced by tagatose

132. pantothenate transport via ABC transporter
   H2O [cytosol_0] + ATP [cytosol_0] + PAN [extracellular_0] => ADP [cytosol_0] + Phosphate [cytosol_0] + H+ [cytosol_0] + PAN [cytosol_0]
   Genes: unknown gene

133. L-fucose transport via ABC transporter
   H2O [cytosol_0] + ATP [cytosol_0] + L-Fucose [extracellular_0] => ADP [cytosol_0] + Phosphate [cytosol_0] + H+ [cytosol_0] + L-Fucose [cytosol_0]
   Genes: (RL_RS02695 and RL_RS02700 and RL_RS02705) or (RL_RS12260 and RL_RS12265 and RL_RS12270 and RL_RS12275) or (RL_RS34345 and RL_RS34350 and RL_RS34355 and RL_RS34360) or (RL_RS34915 and RL_RS34920 and RL_RS34925)
   Note: homologous SBPs in S. meliloti 1021 (SMc02774, SMb21587, SMa0203, SMb20442) induced by fucose

134. b-hydroxybutyrate transport via ABC transporter
   H2O [cytosol_0] + ATP [cytosol_0] + (R)-3-Hydroxybutanoate [extracellular_0] => ADP [cytosol_0] + Phosphate [cytosol_0] + H+ [cytosol_0] + (R)-3-Hydroxybutanoate [cytosol_0]
   Genes: RL_RS31780 and RL_RS31785 and RL_RS31790 and RL_RS31795 and RL_RS31800
   Note: homologous SBP in S. meliloti 1021 (Smc03121) induced by hydroxybutyrate

135. trans-4-hydroxy-L-proline ABC transport
   H2O [cytosol_0] + ATP [cytosol_0] + trans-4-Hydroxy-L-proline [extracellular_0] => ADP [cytosol_0] + Phosphate [cytosol_0] + H+ [cytosol_0] + trans-4-Hydroxy-L-proline [cytosol_0]
   Genes: (RL_RS33330 and RL_RS33335 and RL_RS33340 and RL_RS33345) or (RL_RS29530 and RL_RS29535 and RL_RS29540 and RL_RS29545)

136. homocitrate transport via ABC transporter
   H2O [cytosol_0] + ATP [cytosol_0] + Homocitrate [extracellular_0] => ADP [cytosol_0] + Phosphate [cytosol_0] + H+ [cytosol_0] + Homocitrate [cytosol_0]
   Genes: unknown gene

137. toxopyrimidine transport via ABC transporter
   H2O [cytosol_0] + ATP [cytosol_0] + Toxopyrimidine [extracellular_0] => ADP [cytosol_0] + Phosphate [cytosol_0] + H+ [cytosol_0] + Toxopyrimidine [cytosol_0]
   Genes: unknown gene
   Note: Toxopyrimidine can be taken up to enable thiamine synthesis

138. allantoin transport via ABC transporter
   H2O [cytosol_0] + ATP [cytosol_0] + Allantoin [extracellular_0] => ADP [cytosol_0] + Phosphate [cytosol_0] + H+ [cytosol_0] + Allantoin [cytosol_0]
   Genes: unknown gene

139. stachyose transport via ABC transporter
   H2O [cytosol_0] + ATP [cytosol_0] + Stachyose [extracellular_0] => ADP [cytosol_0] + Phosphate [cytosol_0] + H+ [cytosol_0] + Stachyose [cytosol_0]
   Genes: RL_RS30985 and RL_RS30990 and RL_RS30995 and RL_RS31000
   Note: homologous SBP in S. meliloti 1021 (SMb21647) is induced by stachyose

140. mannobiose transport via ABC transporter
   H2O [cytosol_0] + ATP [cytosol_0] + Mannobiose [extracellular_0] => ADP [cytosol_0] + Phosphate [cytosol_0] + H+ [cytosol_0] + Mannobiose [cytosol_0]
   Genes: RL_RS14425 and RL_RS14430 and RL_RS14435 and RL_RS14440

141. palatinose transport via ABC transporter
   H2O [cytosol_0] + ATP [cytosol_0] + Palatinose [extracellular_0] => ADP [cytosol_0] + Phosphate [cytosol_0] + H+ [cytosol_0] + Palatinose [cytosol_0]
   Genes: RL_RS33110 and RL_RS33120 and RL_RS33125 and RL_RS33115

142. L-pyroglutamic acid ABC transport
   H2O [cytosol_0] + ATP [cytosol_0] + 5-Oxoproline [extracellular_0] => ADP [cytosol_0] + Phosphate [cytosol_0] + H+ [cytosol_0] + 5-Oxoproline [cytosol_0]
   Genes: (RL_RS18225 or RL_RS19315) and (RL_RS19325 and RL_RS19330 and RL_RS19335 and RL_RS19340) or (RL_RS11425 and RL_RS11410 and RL_RS11415 and RL_RS11420)

143. D-galactonic acid-g-lactone transport via ABC transporter
   H2O [cytosol_0] + ATP [cytosol_0] + D-Galactono-1,4-lactone [extracellular_0] => ADP [cytosol_0] + Phosphate [cytosol_0] + H+ [cytosol_0] + D-Galactono-1,4-lactone [cytosol_0]
   Genes: unknown gene

144. cis-4-hydroxy-D-proline ABC transport
   H2O [cytosol_0] + ATP [cytosol_0] + cis-4-Hydroxy-D-proline [extracellular_0] => ADP [cytosol_0] + Phosphate [cytosol_0] + H+ [cytosol_0] + cis-4-Hydroxy-D-proline [cytosol_0]
   Genes: (RL_RS33330 and RL_RS33335 and RL_RS33340 and RL_RS33345) or (RL_RS29530 and RL_RS29535 and RL_RS29540 and RL_RS29545)

145. D-glucosaminate transport via ABC transporter
   H2O [cytosol_0] + ATP [cytosol_0] + Glucosaminate [extracellular_0] => ADP [cytosol_0] + Phosphate [cytosol_0] + H+ [cytosol_0] + Glucosaminate [cytosol_0]
   Genes: unknown gene

146. 4-methyl-5--2-hydroxyethylthiazole transport via ABC transporter
   H2O [cytosol_0] + ATP [cytosol_0] + 4-Methyl-5--2-hydroxyethyl-thiazole [extracellular_0] => ADP [cytosol_0] + Phosphate [cytosol_0] + H+ [cytosol_0] + 4-Methyl-5--2-hydroxyethyl-thiazole [cytosol_0]
   Genes: unknown gene
   Note: 4-methyl-5--2-hydroxyethylthiazole can be taken up to enable thiamine synthesis

147. arbutin ABC transport via ABC transporter
   H2O [cytosol_0] + ATP [cytosol_0] + Ursin [extracellular_0] => ADP [cytosol_0] + Phosphate [cytosol_0] + H+ [cytosol_0] + Ursin [cytosol_0]
   Genes: RL_RS14425 and RL_RS14430 and RL_RS14435 and RL_RS14440

148. arabinan transport via ABC transporter
   H2O [cytosol_0] + ATP [cytosol_0] + Arabinan [extracellular_0] => ADP [cytosol_0] + Phosphate [cytosol_0] + H+ [cytosol_0] + Arabinan [cytosol_0]
   Genes: RL_RS31155 and RL_RS31160 and RL_RS31165 and RL_RS31170 and RL_RS31175

149. beta-methyl-D-glucoside transport via ABC transporter
   H2O [cytosol_0] + ATP [cytosol_0] + beta-methylglucoside [extracellular_0] => ADP [cytosol_0] + Phosphate [cytosol_0] + H+ [cytosol_0] + beta-methylglucoside [cytosol_0]
   Genes: RL_RS14425 and RL_RS14430 and RL_RS14435 and RL_RS14440
   Note: homologous SBP in S. meliloti 1021 (SMc04259) is induced by beta-glucosides

150. turanose transport via ABC transporter
   H2O [cytosol_0] + ATP [cytosol_0] + 3-O-alpha-D-Glucopyranosyl-D-fructose [extracellular_0] => ADP [cytosol_0] + Phosphate [cytosol_0] + H+ [cytosol_0] + 3-O-alpha-D-Glucopyranosyl-D-fructose [cytosol_0]
   Genes: RL_RS03905 and RL_RS03910 and RL_RS03915
   Note: homologous SBP in S. meliloti 1021 (SMc03061) is induced by turanose

151. a-methyl-D-galactoside transport via ABC transporter
   H2O [cytosol_0] + ATP [cytosol_0] + 1-Methyl-D-galactopyranoside [extracellular_0] => ADP [cytosol_0] + Phosphate [cytosol_0] + H+ [cytosol_0] + 1-Methyl-D-galactopyranoside [cytosol_0]
   Genes: (RL_RS19800 and RL_RS19810 and RL_RS19815) or (RL_RS27250 and RL_RS27255 and RL_RS27260 and RL_RS27265)
   Note: homologous SBPs in S. meliloti 1021 (SMb20931, SMb21652) are induced by lactose

152. methyl pyruvate transport via ABC transporter
   H2O [cytosol_0] + ATP [cytosol_0] + methyl pyruvate [extracellular_0] => ADP [cytosol_0] + Phosphate [cytosol_0] + H+ [cytosol_0] + methyl pyruvate [cytosol_0]
   Genes: RL_RS22480 and RL_RS22485 and RL_RS22490
   Note: homologous SBP in S. meliloti 1021 (SMb21353) induced by methyl pyruvic acid; methylpyruvate can be metabolised according to Biolog data, but catabolic pathway is unknown

153. b-methyl-D-xyloside transport via ABC transporter
   H2O [cytosol_0] + ATP [cytosol_0] + 1-O-methyl-beta-D-xylopyranose [extracellular_0] => ADP [cytosol_0] + Phosphate [cytosol_0] + H+ [cytosol_0] + 1-O-methyl-beta-D-xylopyranose [cytosol_0]
   Genes: RL_RS18675 and RL_RS18680 and RL_RS18670

154. succanimate transport via ABC transporter
   H2O [cytosol_0] + ATP [cytosol_0] + succanimate [extracellular_0] => ADP [cytosol_0] + Phosphate [cytosol_0] + H+ [cytosol_0] + succanimate [cytosol_0]
   Genes: unknown gene

155. D-lactitol transport via ABC transporter
   H2O [cytosol_0] + ATP [cytosol_0] + Lactitol [extracellular_0] => ADP [cytosol_0] + Phosphate [cytosol_0] + H+ [cytosol_0] + Lactitol [cytosol_0]
   Genes: unknown gene

156. L-carnitine ABC transport
   H2O [cytosol_0] + ATP [cytosol_0] + Carnitine [extracellular_0] => ADP [cytosol_0] + Phosphate [cytosol_0] + H+ [cytosol_0] + Carnitine [cytosol_0]
   Genes: (RL_RS18190 and RL_RS18195 and RL_RS18200) or (RL_RS27810 and RL_RS27815 and RL_RS27820)

157. Nod factor export via ABC transport
   H2O [cytosol_0] + ATP [cytosol_0] + Nod factor [cytosol_0] => ADP [cytosol_0] + Phosphate [cytosol_0] + H+ [cytosol_0] + Nod factor [extracellular_0]
   Genes: RL_RS28315 and RL_RS28320 and RL_RS20010
   Note: Genes required for (competitive) symbiosis formation

158. trimethylamine transport via diffusion
   (CH3)3N [extracellular_0] <=> (CH3)3N [cytosol_0]

159. xanthosine transport via proton symport
   H+ [extracellular_0] + Xanthosine [extracellular_0] <=> H+ [cytosol_0] + Xanthosine [cytosol_0]
   Genes: unknown gene

160. vicibactin export
   vicibactin [cytosol_0] => vicibactin [extracellular_0]
   Genes: RL_RS34515

161. Mn (manganese) transport via ABC transporter, EC 3.6.3.35, 3.A.1.15.-, 7.2.2.c
   H2O [cytosol_0] + ATP [cytosol_0] + Mn2+ [extracellular_0] => ADP [cytosol_0] + Phosphate [cytosol_0] + Mn2+ [cytosol_0] + H+ [cytosol_0]
   Genes: RL_RS20050 and RL_RS20055 and RL_RS20060 and RL_RS20065
   Note: Both SitABCD and MntH are highly expressed during symbiosis with pea; only double deletion of both transport systems impairs the symbiosis

162. Mn (manganese) transport via proton antiport
   Mn2+ [cytosol_0] + H+ [extracellular_0] <=> Mn2+ [extracellular_0] + H+ [cytosol_0]
   Genes: RL_RS18115

163. Mn (manganese) transport via proton symport, EC 2.A.55.-.-
   Mn2+ [extracellular_0] + H+ [extracellular_0] => Mn2+ [cytosol_0] + H+ [cytosol_0]
   Genes: RL_RS04900
   Note: Both SitABCD and MntH are highly expressed during symbiosis with pea; only double deletion of both transport systems impairs the symbiosis

Subsystem: Transport